One subsystem of Gut microbiome atlas model msp_0082c, a genome-scale metabolic model of Providencia rettgeri 2 (metagenomic species pangenome msp_0082c): 8 reactions.
The model file names no subsystems; reactions are grouped by the subsystem or pathway that their identifiers have in BiGG, VMH, KEGG or MetaCyc, so a group may be only a fragment of its pathway.

- ATP + Pyridoxal -> ADP + Pyridoxal phosphate in the cytosol. ATP:pyridoxal 5'-phosphotransferase (EC 2.7.1.35), no gene assigned.
- ATP + Pyridoxol -> ADP + Pyridoxine phosphate in the cytosol. ATP:pyridoxal 5'-phosphotransferase (EC 2.7.1.35), no gene assigned.
- ATP + PM -> ADP + Pyridoxamine phosphate in the cytosol. ATP:pyridoxal 5'-phosphotransferase (EC 2.7.1.35), no gene assigned.
- 2-Oxoglutarate + 4-(Phosphonooxy)-threonine <-> L-Glutamate + 2-Oxo-3-hydroxy-4-phosphobutanoate in the cytosol. O-Phospho-4-hydroxy-L-threonine:2-oxoglutarate aminotransferase (EC 2.6.1.52), no gene assigned.
- H2O + 4-(Phosphonooxy)-threonine -> Phosphate + H+ + 4-Hydroxy-L-threonine in the cytosol. O-Phospho-4-hydroxy-L-threonine phospho-lyase (adding water) (EC 4.2.3.1), no gene assigned.
- NAD + 4-(Phosphonooxy)-threonine <-> NADH + H+ + 2-Amino-3-oxo-4-phosphonooxybutyrate in the cytosol. NAD-dependent threonine 4-phosphate dehydrogenase (EC 1.1.1.262), no gene assigned.
- H+ + 2-Amino-3-oxo-4-phosphonooxybutyrate -> CO2 + 3-Amino-2-oxopropyl phosphate in the cytosol. rxn05116, no gene assigned.
- 1-deoxy-D-xylulose5-phosphate + 3-Amino-2-oxopropyl phosphate -> 2 H2O + Phosphate + 2 H+ + Pyridoxine phosphate in the cytosol. pyridoxine 5'-phosphate synthase (EC 2.6.99.2), no gene assigned.

Subsystem: Vitamin B6 metabolism